Glycerolipid metabolism in Streptococcus dysgalactiae subsp. equisimilis
Subsystem of 119602.564 (emmamglass/PATHGENN), a genome-scale metabolic model of Streptococcus dysgalactiae subsp. equisimilis. It holds 7 reactions and 10 genes.
The model file names no subsystems; reactions are grouped by the subsystem or pathway that their identifiers have in BiGG, VMH, KEGG or MetaCyc, so a group may be only a fragment of its pathway.
Identifiers like aoy:EOV40_010110 are KEGG genes, often of other species, which seem to stand in for this genome's matching genes.

1. Monoacylglycerol Acylhydrolase, EC 3.1.1.23, 3.1.1.79
   Glyceride + H2O <-> Carboxylic acid + H+ + Glycerol  (cytosol)
   Genes: aoy:EOV40_010110

2. ATP:glycerol 3-phosphotransferase, EC 2.7.1.30
   Glycerol + ATP <-> ADP + H+ + Glycerol-3-phosphate  (cytosol)
   Genes: sdg:SDE12394_08705

3. Glycerol:Nad+ 2-Oxidoreductase, EC 1.1.1.6
   NAD + Glycerol <-> NADH + H+ + Glycerone  (cytosol)
   Genes: sda:GGS_0177

4. ATP:glycerone phosphotransferase, EC 2.7.1.29
   Glycerone + ATP <-> ADP + H+ + Glycerone-phosphate  (cytosol)
   Genes: llc:LACR_0250

5. Phosphatidylglycerol:Membrane-Derived-Oligosaccharide-D-Glucose Glycerophosphotransferase, EC 2.7.8.20
   Diglucosyl-diacylglycerol + Phosphatidylglycerol <-> Glycerophosphoglycoglycerolipid + 1,2-Diacyl-sn-glycerol  (cytosol)
   Genes: sds:SDEG_0773

6. ATP:1,2-diacylglycerol 3-phosphotransferase, EC 2.7.1.107
   1,2-Diacyl-sn-glycerol + ATP <-> 1,2-diacyl-sn-glycerol 3-phosphate + ADP + H+  (cytosol)
   Genes: apr:Apre_0330 or jeh:EJN90_04095 or sds:SDEG_1016 or sds:SDEG_0717

7. UDPglucose:1,2-diacylglycerol 3-D-glucosyltransferase, EC 2.4.1.157, 2.4.1.336
   UDP-glucose + 1,2-Diacyl-sn-glycerol <-> Glcbeta1->3acyl2Gro + UDP  (cytosol)
   Genes: mpz:Marpi_0366